Pentose phosphate pathway in an organism or community that the file does not name
Subsystem of ATLASmodel_new (apachecolab/GEM-Generation-Pipeline), a genome-scale metabolic model of an organism or community that the file does not name. It holds 34 reactions.
The model file names no subsystems; reactions are grouped by the subsystem or pathway that their identifiers have in BiGG, VMH, KEGG or MetaCyc, so a group may be only a fragment of its pathway.

- ATP + D-Ribose ⇌ ADP + D-Ribose 5-phosphate. R60040, no gene assigned.
- D-Glyceraldehyde 3-phosphate + Sedoheptulose 7-phosphate ⇌ D-Ribose 5-phosphate + D-Ribulose 5-phosphate. R27622, no gene assigned.
- ATP + D-Ribose 5-phosphate ⇌ AMP + 5-Phospho-alpha-D-ribose 1-diphosphate. R62364, no gene assigned.
- ADP + 5-Phospho-alpha-D-ribose 1-diphosphate ⇌ ATP + D-Ribose 1,5-bisphosphate. R60545, no gene assigned.
- alpha-D-Ribose 1-phosphate ⇌ D-Ribose 5-phosphate. R75075, no gene assigned.
- D-Ribulose 5-phosphate ⇌ D-Ribose 5-phosphate. R133409, no gene assigned.
- NADP+|NADP|Nicotinamideadenine dinucleotide phosphate|beta-Nicotinamideadenine dinucleotide phosphate|TPN|Triphosphopyridinenucleotide| + 6-Phospho-D-gluconate ⇌ NADPH + CO2 + H+ + D-Ribulose 5-phosphate. R1590, no gene assigned.
- D-arabino-Hex-3-ulose 6-phosphate ⇌ Formaldehyde + D-Ribulose 5-phosphate. R131992, no gene assigned.
- ATP + D-Gluconic acid ⇌ ADP + 6-Phospho-D-gluconate. R60075, no gene assigned.
- NADH|DPNH|Reducednicotinamide adenine dinucleotide| + H+ + 6-Phospho-2-dehydro-D-gluconate ⇌ NAD+|NAD|Nicotinamideadenine dinucleotide|DPN|Diphosphopyridinenucleotide|Nadide| + 6-Phospho-D-gluconate. R299, no gene assigned.
- NAD+|NAD|Nicotinamideadenine dinucleotide|DPN|Diphosphopyridinenucleotide|Nadide| + beta-D-Glucose ⇌ NADH|DPNH|Reducednicotinamide adenine dinucleotide| + H+ + D-Glucono-1,5-lactone. R137418, no gene assigned.
- NADP+|NADP|Nicotinamideadenine dinucleotide phosphate|beta-Nicotinamideadenine dinucleotide phosphate|TPN|Triphosphopyridinenucleotide| + D-Glucose ⇌ NADPH + H+ + D-Glucono-1,5-lactone. R1036, no gene assigned.
- D-Gluconic acid ⇌ H2O + D-Glucono-1,5-lactone. R126733, no gene assigned.
- NADP+|NADP|Nicotinamideadenine dinucleotide phosphate|beta-Nicotinamideadenine dinucleotide phosphate|TPN|Triphosphopyridinenucleotide| + beta-D-Glucose ⇌ NADPH + H+ + D-Glucono-1,5-lactone. R137483, no gene assigned.
- NADPH + H+ + 6-Phospho-2-dehydro-D-gluconate ⇌ NADP+|NADP|Nicotinamideadenine dinucleotide phosphate|beta-Nicotinamideadenine dinucleotide phosphate|TPN|Triphosphopyridinenucleotide| + 6-Phospho-D-gluconate. R992, no gene assigned.
- 6-Phospho-D-gluconate ⇌ H2O + D-Glucono-1,5-lactone 6-phosphate. R126771, no gene assigned.
- NADP+|NADP|Nicotinamideadenine dinucleotide phosphate|beta-Nicotinamideadenine dinucleotide phosphate|TPN|Triphosphopyridinenucleotide| + beta-D-Glucose 6-phosphate ⇌ NADPH + H+ + D-Glucono-1,5-lactone 6-phosphate. R137485, no gene assigned.
- 6-Phospho-D-gluconate ⇌ H2O + 2-Dehydro-3-deoxy-6-phospho-D-galactonate. R132588, no gene assigned.
- 6-Phospho-D-glucosaminate ⇌ Ammonia + 2-Dehydro-3-deoxy-6-phospho-D-galactonate. R133219, no gene assigned.
- NADP+|NADP|Nicotinamideadenine dinucleotide phosphate|beta-Nicotinamideadenine dinucleotide phosphate|TPN|Triphosphopyridinenucleotide| + D-Gluconic acid ⇌ NADPH + H+ + 2-Keto-D-gluconic acid. R1008, no gene assigned.
- H2O + NADP+|NADP|Nicotinamideadenine dinucleotide phosphate|beta-Nicotinamideadenine dinucleotide phosphate|TPN|Triphosphopyridinenucleotide| + D-Glyceraldehyde ⇌ NADPH + H+ + D-Glycerate. R1743, no gene assigned.
- ATP + D-Glycerate ⇌ ADP + 2-Phospho-D-glycerate. R60076, no gene assigned.
- ATP + Deoxyribose ⇌ ADP + 2-Deoxy-D-ribose 5-phosphate. R60191, no gene assigned.
- Acetaldehyde + D-Glyceraldehyde 3-phosphate ⇌ 2-Deoxy-D-ribose 5-phosphate. R132078, no gene assigned.
- 2-Deoxy-D-ribose 1-phosphate ⇌ 2-Deoxy-D-ribose 5-phosphate. R133607, no gene assigned.
- ATP + 2-Dehydro-D-galactonate ⇌ ADP + 6-Phospho-2-dehydro-D-gluconate. R60224, no gene assigned.
- D-Gluconic acid ⇌ H2O + 2-Dehydro-3-deoxy-D-gluconate. R132585, no gene assigned.
- ATP + 2-Dehydro-3-deoxy-D-gluconate ⇌ ADP + 2-Dehydro-3-deoxy-6-phospho-D-gluconate. R60064, no gene assigned.
- 2-Dehydro-3-deoxy-6-phospho-D-gluconate ⇌ Pyruvate + D-Glyceraldehyde 3-phosphate. R137808, no gene assigned.
- D-Glyceraldehyde 3-phosphate + Sedoheptulose 7-phosphate ⇌ D-Fructose 6-phosphate + D-Erythrose 4-phosphate. R27505, no gene assigned.
- D-Glyceraldehyde 3-phosphate + beta-D-Fructose 6-phosphate ⇌ D-Xylulose 5-phosphate + D-Erythrose 4-phosphate. R27667, no gene assigned.
- D-Glyceraldehyde 3-phosphate + Sedoheptulose 7-phosphate ⇌ D-Erythrose 4-phosphate + beta-D-Fructose 6-phosphate. R137619, no gene assigned.
- 2-Dehydro-3-deoxy-D-gluconate ⇌ Pyruvate + D-Glyceraldehyde. R131933, no gene assigned.
- 2-Amino-2-deoxy-D-gluconate ⇌ Ammonia + 2-Dehydro-3-deoxy-D-gluconate. R133208, no gene assigned.